One subsystem of Path2Models BMID000000140695, a genome-scale metabolic model of Erysipelothrix rhusiopathiae (strain Fujisawa): 13 reactions and 18 genes.
The model assigns no subsystems; reactions are grouped by the KEGG pathway of their KEGG reaction, so a group may be only a fragment of its pathway. Arrows are two-way because the pipeline did not curate directions.

1. (S)-malate hydro-lyase (fumarate-forming), EC 4.2.1.2
   H2O + fumarate(2-) ⇌ (S)-malate  (intracellular)
   Genes: ERH_RS03715 [ERH_0730]

2. Acetyl-CoA:acetyl-CoA C-acetyltransferase, EC 2.3.1.16, 2.3.1.9
   CoA + acetoacetyl-CoA(4-) ⇌ 2 acetyl-CoA(4-)  (intracellular)
   Genes: ERH_RS08405 [ERH_1639]

3. acetyl-CoA:phosphate acetyltransferase, EC 2.3.1.8
   CoA + acetyl phosphate(2-) ⇌ acetyl-CoA(4-) + phosphate  (intracellular)
   Genes: pta [ERH_0197]

4. pyruvate:ferredoxin 2-oxidoreductase (CoA-acetylating), EC 1.2.7.-, 1.2.7.1
   H(+) + CO(2) + reduced ferredoxin + acetyl-CoA(4-) ⇌ CoA + oxidized ferredoxin + pyruvate  (intracellular)
   Genes: pflB [ERH_0397] or pdhA [ERH_0438] or ERH_RS02285 [ERH_0439] or ERH_RS02290 [ERH_0440] or lpdA [ERH_0441]

5. 2-oxoglutarate:ferredoxin oxidoreductase (decarboxylating), EC 1.2.7.3
   2 H(+) + CO(2) + 2 reduced ferredoxin + succinyl-CoA(5-) ⇌ CoA + 2 oxidized ferredoxin + 2-oxoglutarate  (intracellular)
   Genes: lpdA [ERH_0441]

6. ATP:pyruvate,phosphate phosphotransferase, EC 2.7.9.1
   pyruvate + ATP + phosphate ⇌ H(+) + diphosphate(3-) + AMP + phosphoenolpyruvate  (intracellular)
   Genes: ppdK [ERH_1363]

7. ATP:pyruvate,water phosphotransferase, EC 2.7.9.2
   H2O + pyruvate + ATP ⇌ 2 H(+) + AMP + phosphoenolpyruvate + phosphate  (intracellular)
   Genes: pyk [ERH_1010]

8. Pyruvate:carbon-dioxide ligase (ADP-forming), EC 6.4.1.1
   pyruvate + ATP + bicarbonate ⇌ H(+) + oxaloacetate + ADP + phosphate  (intracellular)
   Genes: ERH_RS03840 [ERH_0755] or ERH_RS03855 [ERH_0758]

9. acetyl-CoA:oxaloacetate C-acetyltransferase [(pro-S)-carboxymethyl-forming, ADP-phosphorylating], EC 2.3.3.8, 4.1.3.6
   CoA + citrate + ATP ⇌ acetyl-CoA(4-) + oxaloacetate + ADP + phosphate  (intracellular)
   Genes: citD [ERH_0751] or ERH_RS03825 [ERH_0752] or citF [ERH_0753]

10. ATP:acetate phosphotransferase, EC 2.7.2.1, 2.7.2.15
   acetyl phosphate(2-) + ADP ⇌ acetate + ATP  (intracellular)
   Genes: ERH_RS04675 [ERH_0924]

11. 5,10-methylenetetrahydrofolate:NADP+ oxidoreductase, EC 1.5.1.5
   (6R)-5,10-methylenetetrahydrofolate + NADP(+) ⇌ (6R)-5,10-methenyltetrahydrofolate + NADPH  (intracellular)
   Genes: ERH_RS08445 [ERH_1647]

12. 5,10-Methenyltetrahydrofolate 5-hydrolase (decyclizing), EC 3.5.4.9, 6.3.4.3
   H2O + (6R)-5,10-methenyltetrahydrofolate ⇌ H(+) + 10-formyltetrahydrofolate(2-)  (intracellular)
   Genes: ERH_RS08445 [ERH_1647]

13. Formate:tetrahydrofolate ligase (ADP-forming), EC 3.5.4.9, 6.3.4.3
   ATP + formate + (6S)-5,6,7,8-tetrahydrofolate ⇌ 10-formyltetrahydrofolate(2-) + ADP + phosphate  (intracellular)
   Genes: ERH_RS01870 [ERH_0361]

Genes: ERH_RS03715, ERH_RS08405, pta, ERH_RS04675, ppdK, ERH_RS08445, ERH_RS01870, pflB, pdhA, ERH_RS02285, ERH_RS02290, lpdA, ERH_RS03840, ERH_RS03855, pyk, citD, ERH_RS03825, citF

Subsystem: Carbon fixation pathways in prokaryotes